Roseibacterium-elongatum (paromita98/RECONSTRUCTION-OF-GENOME-SCALE-METABOLIC-MODEL): menaquinol-7 biosynthesis
Organism: Roseicyclus elongatus
3 reactions and 1 gene.

1. rxn04674, EC 2.1.1.163
   S-Adenosyl-L-methionine + Demethylphylloquinone → H+ + S-Adenosyl-homocysteine + Vitamin K1  (cytosol)
   Genes: NZ_CP004372_1_1295038_1295823

2. S-adenosylmethione:2-demthylmenaquinole methyltransferase (menaquinone 8), EC 2.1.1.163
   S-Adenosyl-L-methionine + 2-Demethylmenaquinol 8 → H+ + S-Adenosyl-homocysteine + Menaquinol 8  (cytosol)
   Genes: NZ_CP004372_1_1295038_1295823

3. RXN-9220, EC 2.1.1.163
   S-Adenosyl-L-methionine + 2-[(2E,6E,10E,14E,18E)-3,7,11,15,19,23-hexamethyltetracosa-2,6,10,14,18,22-hexaen-1-yl]naphthalene-1,4-diol → H+ + S-Adenosyl-homocysteine + Menaquinol6  (cytosol)
   Genes: NZ_CP004372_1_1295038_1295823